One subsystem of 1236518.6 (emmamglass/ProbioticsAndWomensHealth), a genome-scale metabolic model of Prevotella scopos JCM 17725: 57 reactions and 52 genes.
The model file names no subsystems; reactions are grouped by the subsystem or pathway that their identifiers have in BiGG, VMH, KEGG or MetaCyc, so a group may be only a fragment of its pathway.
The model names genes by KEGG entries, such as pmz:HMPREF0659_A5030. These are probably homologs, not this organism's own genes.

1. Dutp Pyrophosphatase, EC 3.6.1.19, 3.6.1.23
   dUTP + H2O → dUMP + PPi + 2 H+  (cytosol)
   Genes: pmz:HMPREF0659_A5030 or bth:BT_4350 or pmz:HMPREF0659_A6246

2. 5'-Nucleotidase (Dump), EC 3.1.3.5
   H2O + dUMP → Phosphate + Deoxyuridine  (cytosol)
   Genes: ble:BleG1_3371 or pmz:HMPREF0659_A5395 or pmz:HMPREF0659_A6072 or sala:ESZ53_08050 or pmz:HMPREF0659_A6915 or dun:FDZ78_08885 or mfn:Ga0123462_0850

3. deoxyuridine:orthophosphate 2-deoxy-D-ribosyltransferase, EC 2.4.2.1, 2.4.2.23, 2.4.2.3
   Deoxyuridine + Phosphate ⇌ Uracil + deoxyribose-1-phosphate  (cytosol)
   Genes: pmz:HMPREF0659_A5845 or pmz:HMPREF0659_A6645

4. UMP diphosphorylase, EC 2.4.2.9
   Uracil + PRPP → PPi + UMP + H+  (cytosol)
   Genes: pmz:HMPREF0659_A6372

5. Ump Kinase, EC 2.7.4.14, 2.7.4.22, 2.7.4.4
   ATP + H+ + UMP ⇌ ADP + UDP  (cytosol)
   Genes: pje:CRM71_02335 or pmz:HMPREF0659_A7170 or lua:D4A81_05400

6. Rxnqt-4150, EC 3.1.3.5
   H2O + UMP → Uridine + Phosphate  (cytosol)
   Genes: ble:BleG1_3371 or pmz:HMPREF0659_A5395 or pmz:HMPREF0659_A6072 or sala:ESZ53_08050 or pmz:HMPREF0659_A6915 or dun:FDZ78_08885 or mfn:Ga0123462_0850

7. Uridine:Phosphate Alpha-D-Ribosyltransferase, EC 2.4.2.2, 2.4.2.3
   Phosphate + Uridine ⇌ Uracil + Ribose 1-phosphate  (cytosol)
   Genes: pmz:HMPREF0659_A6645

8. ITP:uridine 5'-phosphotransferase, EC 2.7.1.48
   ITP + Uridine ⇌ IDP + H+ + UMP  (cytosol)
   Genes: pmz:HMPREF0659_A6356 or pfus:ADJ77_10830

9. ITP:cytidine 5'-phosphotransferase, EC 2.7.1.48
   ITP + Cytidine ⇌ CMP + H+ + IDP  (cytosol)
   Genes: pmz:HMPREF0659_A6356 or pfus:ADJ77_10830

10. dUTP:uridine 5'-phosphotransferase, EC 2.7.1.48
   Uridine + dUTP ⇌ H+ + UMP + dUDP  (cytosol)
   Genes: pmz:HMPREF0659_A6356 or pfus:ADJ77_10830

11. dGTP:uridine 5'-phosphotransferase, EC 2.7.1.48
   dGTP + Uridine ⇌ H+ + UMP + dGDP  (cytosol)
   Genes: pmz:HMPREF0659_A6356 or pfus:ADJ77_10830

12. GTP:uridine 5'-phosphotransferase, EC 2.7.1.48
   GTP + Uridine ⇌ GDP + H+ + UMP  (cytosol)
   Genes: pmz:HMPREF0659_A6356 or pfus:ADJ77_10830

13. UTP:uridine 5'-phosphotransferase, EC 2.7.1.48
   UTP + Uridine ⇌ UDP + H+ + UMP  (cytosol)
   Genes: pmz:HMPREF0659_A6356 or pfus:ADJ77_10830

14. dCTP:uridine 5'-phosphotransferase, EC 2.7.1.48
   Uridine + dCTP ⇌ H+ + UMP + dCDP  (cytosol)
   Genes: pmz:HMPREF0659_A6356 or pfus:ADJ77_10830

15. dTTP:uridine 5'-phosphotransferase, EC 2.7.1.48
   Uridine + TTP ⇌ H+ + UMP + dTDP  (cytosol)
   Genes: pmz:HMPREF0659_A6356 or pfus:ADJ77_10830

16. ATP:uridine 5'-phosphotransferase, EC 2.7.1.48
   ATP + Uridine ⇌ ADP + H+ + UMP  (cytosol)
   Genes: pmz:HMPREF0659_A6356 or pfus:ADJ77_10830

17. dATP:uridine 5'-phosphotransferase, EC 2.7.1.48
   dATP + Uridine ⇌ H+ + UMP + dADP  (cytosol)
   Genes: pmz:HMPREF0659_A6356 or pfus:ADJ77_10830

18. dATP:cytidine 5'-phosphotransferase, EC 2.7.1.48
   dATP + Cytidine ⇌ CMP + H+ + dADP  (cytosol)
   Genes: pmz:HMPREF0659_A6356 or pfus:ADJ77_10830

19. dTTP:cytidine 5'-phosphotransferase, EC 2.7.1.48
   TTP + Cytidine ⇌ dTDP + CMP + H+  (cytosol)
   Genes: pmz:HMPREF0659_A6356 or pfus:ADJ77_10830

20. ATP:dTMP phosphotransferase, EC 2.7.4.12, 2.7.4.13, 2.7.4.9
   ATP + H+ + dTMP ⇌ ADP + dTDP  (cytosol)

21. 2'-Deoxycytidine diphosphate:oxidized-thioredoxin 2'-oxidoreductase, EC 1.17.4.1
   CDP + trdrd ⇌ dCDP + H2O + trdox  (cytosol)
   Genes: pmz:HMPREF0659_A7405 or erm:EYR00_05710 or pmz:HMPREF0659_A5009 or pmz:HMPREF0659_A5008

22. Cytidylate Kinase, EC 2.7.4.14, 2.7.4.25
   ATP + H+ + dCMP ⇌ ADP + dCDP  (cytosol)
   Genes: pmz:HMPREF0659_A7170 or lua:D4A81_05400

23. dCTP:cytidine 5'-phosphotransferase, EC 2.7.1.48
   dCTP + Cytidine ⇌ CMP + H+ + dCDP  (cytosol)
   Genes: pmz:HMPREF0659_A6356 or pfus:ADJ77_10830

24. Thioredoxin Reductase (Nadph), EC 1.6.4.5, 1.8.1.9
   NADPH + H+ + trdox ⇌ NADP + trdrd  (cytosol)
   Genes: tfa:BW733_11380 or pmz:HMPREF0659_A6627 or aeq:AEQU_1144 or tnr:Thena_0898 or mhad:B586_16720

25. 2'-Deoxyuridine 5'-diphosphate:oxidized-thioredoxin, EC 1.17.4.1
   UDP + trdrd ⇌ dUDP + H2O + trdox  (cytosol)
   Genes: pmz:HMPREF0659_A7405 or erm:EYR00_05710 or pmz:HMPREF0659_A5009 or pmz:HMPREF0659_A5008

26. dUTP:cytidine 5'-phosphotransferase, EC 2.7.1.48
   dUTP + Cytidine ⇌ CMP + H+ + dUDP  (cytosol)
   Genes: pmz:HMPREF0659_A6356 or pfus:ADJ77_10830

27. dGTP:cytidine 5'-phosphotransferase, EC 2.7.1.48
   dGTP + Cytidine ⇌ CMP + H+ + dGDP  (cytosol)
   Genes: pmz:HMPREF0659_A6356 or pfus:ADJ77_10830

28. Cytidine Deaminase, EC 3.5.4.5
   H2O + H+ + Cytidine ⇌ NH3 + Uridine  (cytosol)
   Genes: dau:Daud_2046 or pje:CRM71_08020

29. Deoxycytidine aminohydrolase, EC 3.5.4.14, 3.5.4.5
   H2O + H+ + Deoxycytidine ⇌ NH3 + Deoxyuridine  (cytosol)
   Genes: dau:Daud_2046 or pje:CRM71_08020

30. ATP:deoxyuridine 5'-phosphotransferase, EC 2.7.1.21
   ATP + Deoxyuridine ⇌ ADP + H+ + dUMP  (cytosol)
   Genes: pmz:HMPREF0659_A5428

31. 5,10-Methylenetetrahydrofolate:dUMP C-methyltransferase, EC 2.1.1.45
   5-10-Methylenetetrahydrofolate + dUMP → Dihydrofolate + dTMP  (cytosol)
   Genes: pmz:HMPREF0659_A6806 or pit:PIN17_A0895

32. 5'-nucleotidase (dTMP), EC 3.1.3.35, 3.1.3.5
   dTMP + H2O → Thymidine + Phosphate  (cytosol)
   Genes: ble:BleG1_3371 or pmz:HMPREF0659_A5395 or pmz:HMPREF0659_A6072 or sala:ESZ53_08050 or pmz:HMPREF0659_A6915 or dun:FDZ78_08885 or mfn:Ga0123462_0850

33. ATP:thymidine 5'-phosphotransferase, EC 2.7.1.21
   Thymidine + ATP ⇌ dTMP + ADP + H+  (cytosol)
   Genes: pmz:HMPREF0659_A5428

34. Dcmp Aminohydrolase, EC 3.5.4.12
   H2O + H+ + dCMP ⇌ NH3 + dUMP  (cytosol)
   Genes: pmz:HMPREF0659_A5646

35. Cytidine-5'-Monophosphate Phosphohydrolase, EC 3.1.3.5, 3.1.3.91
   CMP + H2O → Cytidine + Phosphate  (cytosol)
   Genes: ble:BleG1_3371 or pmz:HMPREF0659_A5395 or pmz:HMPREF0659_A6072 or sala:ESZ53_08050 or pmz:HMPREF0659_A6915 or dun:FDZ78_08885 or mfn:Ga0123462_0850

36. UTP:cytidine 5'-phosphotransferase, EC 2.7.1.48
   UTP + Cytidine ⇌ UDP + CMP + H+  (cytosol)
   Genes: pmz:HMPREF0659_A6356 or pfus:ADJ77_10830

37. ATP:cytidine 5'-phosphotransferase, EC 2.7.1.-, 2.7.1.213, 2.7.1.48
   ATP + Cytidine ⇌ ADP + CMP + H+  (cytosol)
   Genes: pmz:HMPREF0659_A6356 or pfus:ADJ77_10830

38. GTP:cytidine 5'-phosphotransferase, EC 2.7.1.-, 2.7.1.48
   GTP + Cytidine ⇌ GDP + CMP + H+  (cytosol)
   Genes: pmz:HMPREF0659_A6356 or pfus:ADJ77_10830

39. ODCase, EC 4.1.1.23
   Orotidylic acid + H+ → CO2 + UMP  (cytosol)
   Genes: pmz:HMPREF0659_A6727

40. CARBPSYN-RXN, EC 6.3.5.5
   H2CO3 + H2O + 2 ATP + L-Glutamine → 2 ADP + Phosphate + L-Glutamate + 2 H+ + Carbamoylphosphate  (cytosol)
   Genes: haxi:HAALTHF_04080n or pje:CRM71_04695 or egm:AYC65_00605 or pmz:HMPREF0659_A5879

41. ASPCARBTRANS-RXN, EC 2.1.3.2
   Carbamoylphosphate + L-Aspartate → N-Carbamoyl-L-aspartate + Phosphate + H+  (cytosol)
   Genes: pmz:HMPREF0659_A6846 or pmz:HMPREF0659_A6849

42. Dihydroorotase, EC 3.5.2.3
   H+ + N-Carbamoyl-L-aspartate ⇌ H2O + S-Dihydroorotate  (cytosol)
   Genes: pfus:ADJ77_01495

43. (S)-Dihydroorotate:Nad+ Oxidoreductase, EC 1.3.1.14, 1.3.3.2
   S-Dihydroorotate + NAD ⇌ Orotate + NADH + H+  (cytosol)
   Genes: pmz:HMPREF0659_A5971 or tsu:Tresu_2513

44. OPRT, EC 2.4.2.10
   PPi + H+ + Orotidylic acid ⇌ PRPP + Orotate  (cytosol)
   Genes: pmz:HMPREF0659_A6284

45. Dihydroorotate Dehydrogenase (Ambiguous), EC 1.3.3.1, 1.3.98.1
   O2 + S-Dihydroorotate → H2O2 + Orotate  (cytosol)
   Genes: ldb:Ldb1530

46. CTP synthase, EC 6.3.4.2
   UTP + H2O + ATP + L-Glutamine → ADP + Phosphate + L-Glutamate + CTP + 2 H+  (cytosol)
   Genes: pmz:HMPREF0659_A6996 or hhm:BN341_18130

47. Utp:Ammonia Ligase (Adp-Forming), EC 6.3.4.2
   ATP + NH3 + UTP → ADP + Phosphate + CTP + 2 H+  (cytosol)
   Genes: pmz:HMPREF0659_A6996 or hhm:BN341_18130

48. 5-Methylcytosine aminohydrolase, EC 3.5.4.1
   5-Methylcytosine + H2O + H+ ⇌ Thymine + NH3  (cytosol)
   Genes: loki:Lokiarch_40350

49. Cytosine aminohydrolase, EC 3.5.4.1
   Cytosine + H2O + H+ → NH3 + Uracil  (cytosol)
   Genes: loki:Lokiarch_40350

50. Cytidylate Kinase, EC 2.7.4.14, 2.7.4.25
   ATP + CMP + H+ ⇌ ADP + CDP  (cytosol)
   Genes: pmz:HMPREF0659_A7170 or lua:D4A81_05400

51. 2',3'-Cyclic UMP 3'-nucleotidohydrolase, EC 3.1.4.16
   2',3'-Cyclic UMP + H2O ⇌ 3'-UMP + H+  (cytosol)
   Genes: pmz:HMPREF0659_A5589

52. 3'-nucleotidase (3'-UMP), EC 3.1.3.6
   H2O + 3'-UMP → Phosphate + Uridine  (cytosol)
   Genes: pmz:HMPREF0659_A5589

53. 2',3'-Cyclic CMP 3'-nucleotidohydrolase, EC 3.1.4.16
   2',3'-Cyclic CMP + H2O ⇌ 3'-CMP + H+  (cytosol)
   Genes: pmz:HMPREF0659_A5589

54. 3'-nucleotidase (3'-cMP), EC 3.1.3.6
   H2O + 3'-CMP → Phosphate + Cytidine  (cytosol)
   Genes: pmz:HMPREF0659_A5589

55. 3-Hydroxypropionate:Nadp+ Oxidoreductase, EC 1.1.1.-, 1.1.1.298
   Hydracrylic acid + NADP ⇌ 3-Oxopropanoate + NADPH + H+  (cytosol)
   Genes: pmz:HMPREF0659_A5792

56. 5'-Nucleotidase (Dcmp), EC 3.1.3.-, 3.1.3.5
   dCMP + H2O → Deoxycytidine + Phosphate  (cytosol)
   Genes: ble:BleG1_3371 or pmz:HMPREF0659_A5395 or pmz:HMPREF0659_A6072 or sala:ESZ53_08050 or pmz:HMPREF0659_A6915 or dun:FDZ78_08885 or mfn:Ga0123462_0850

57. ATP:deoxycitidine 5'-phosphotransferase, EC 2.7.1.145, 2.7.1.74
   ATP + Deoxycytidine ⇌ ADP + H+ + dCMP  (cytosol)
   Genes: pmz:HMPREF0659_A6629 or pje:CRM71_09355

Genes: pmz:HMPREF0659_A6372, pmz:HMPREF0659_A5845, pmz:HMPREF0659_A6645, pmz:HMPREF0659_A5030, bth:BT_4350, pmz:HMPREF0659_A6246, pje:CRM71_02335, pmz:HMPREF0659_A7170, lua:D4A81_05400, pmz:HMPREF0659_A6846, pmz:HMPREF0659_A6849, tfa:BW733_11380, pmz:HMPREF0659_A6627, aeq:AEQU_1144, tnr:Thena_0898, mhad:B586_16720, ble:BleG1_3371, pmz:HMPREF0659_A5395, pmz:HMPREF0659_A6072, sala:ESZ53_08050, pmz:HMPREF0659_A6915, dun:FDZ78_08885, mfn:Ga0123462_0850, pmz:HMPREF0659_A6727, haxi:HAALTHF_04080n, pje:CRM71_04695, egm:AYC65_00605, pmz:HMPREF0659_A5879, pmz:HMPREF0659_A6996, hhm:BN341_18130, pmz:HMPREF0659_A7405, erm:EYR00_05710, pmz:HMPREF0659_A5009, pmz:HMPREF0659_A5008, loki:Lokiarch_40350, pmz:HMPREF0659_A6356, pfus:ADJ77_10830, pmz:HMPREF0659_A6629, pje:CRM71_09355, pmz:HMPREF0659_A5971, tsu:Tresu_2513, ldb:Ldb1530, pmz:HMPREF0659_A6806, pit:PIN17_A0895, dau:Daud_2046, pje:CRM71_08020, pmz:HMPREF0659_A6284, pfus:ADJ77_01495, pmz:HMPREF0659_A5589, pmz:HMPREF0659_A5646, pmz:HMPREF0659_A5428, pmz:HMPREF0659_A5792

Subsystem: Pyrimidine metabolism